Metabolic pathways - Serratia liquefaciens (part 5 of 10)
KEGG pathway slq01100
Organism: Serratia liquefaciens (Prokaryotes > Bacteria > Enterobacteria > Serratia)
Derived from the reference map by orthology, which does not show that the pathway is active here.
Only part of this genome's gene assignments is listed here.

Arginine biosynthesis, ornithine => arginine (module M00844, complete in this genome)
2) L-Citrulline + L-Aspartate <=> N-(L-Arginino)succinate. ATP + L-Citrulline + L-Aspartate <=> AMP + Diphosphate + N-(L-Arginino)succinate (R01954, EC 6.3.4.5). Catalysed by argininosuccinate synthase: M495_23980.
3) N-(L-Arginino)succinate <=> L-Arginine + Fumarate. N-(L-Arginino)succinate <=> Fumarate + L-Arginine (R01086, EC 4.3.2.1). Catalysed by argininosuccinate lyase: M495_23975.

GDP-Man biosynthesis, Fru-6P => GDP-Man (module M01000, complete in this genome)
1) D-Fructose 6-phosphate <=> D-Mannose 6-phosphate. D-Mannose 6-phosphate <=> D-Fructose 6-phosphate (R00772, EC 5.3.1.8). Catalysed by mannose-6-phosphate isomerase: M495_11320.
2) D-Mannose 6-phosphate <=> D-Mannose 1-phosphate (R01818, EC 5.4.2.8). Catalysed by phosphomannomutase: M495_07540.
3) D-Mannose 1-phosphate <=> GDP-mannose. GTP + D-Mannose 1-phosphate <=> Diphosphate + GDP-mannose (R00885, EC 2.7.7.13). Catalysed by mannose-1-phosphate guanylyltransferase: cpsB (M495_07525), cpsB (M495_07535).

GDP-6-deoxy-Tal biosynthesis, GDP-Man => GDP-6-deoxy-Tal (module M01019, complete in this genome)
1) GDP-mannose <=> GDP-4-dehydro-6-deoxy-D-mannose. GDP-mannose <=> GDP-4-dehydro-6-deoxy-D-mannose + H2O (R00888, EC 4.2.1.47). Catalysed by GDPmannose 4,6-dehydratase: M495_07470, M495_07565.
2) GDP-4-dehydro-6-deoxy-D-mannose <=> GDP-6-deoxy-D-talose. GDP-6-deoxy-D-talose + NAD+ <=> GDP-4-dehydro-6-deoxy-D-mannose + NADH + H+ (R03396, EC 1.1.1.135). Catalysed by GDP-6-deoxy-D-talose 4-dehydrogenase: M495_07475, M495_07570. Alternatively: GDP-6-deoxy-D-talose + NADP+ <=> GDP-4-dehydro-6-deoxy-D-mannose + NADPH + H+ (R03398, EC 1.1.1.135). Catalysed by GDP-6-deoxy-D-talose 4-dehydrogenase: M495_07475, M495_07570.

C10-C20 isoprenoid biosynthesis, bacteria (module M00364, complete in this genome)
1) Dimethylallyl diphosphate + Isopentenyl diphosphate <=> Geranyl diphosphate. Dimethylallyl diphosphate + Isopentenyl diphosphate <=> Diphosphate + Geranyl diphosphate (R01658, EC 2.5.1.1). Catalysed by farnesyl diphosphate synthase: M495_04620.
2) Geranyl diphosphate + Isopentenyl diphosphate <=> trans,trans-Farnesyl diphosphate. Geranyl diphosphate + Isopentenyl diphosphate <=> Diphosphate + trans,trans-Farnesyl diphosphate (R02003, EC 2.5.1.10). Catalysed by farnesyl diphosphate synthase: M495_04620.
3) trans,trans-Farnesyl diphosphate + Isopentenyl diphosphate <=> Geranylgeranyl diphosphate. Reaction R02061.

Polyamine biosynthesis, arginine => ornithine => putrescine (module M00134, complete in this genome)
1) L-Arginine <=> L-Ornithine. L-Arginine + H2O <=> L-Ornithine + Urea (R00551, EC 3.5.3.1). Catalysed by arginase: M495_23595.
2) L-Ornithine <=> Putrescine. L-Ornithine <=> Putrescine + CO2 (R00670, EC 4.1.1.17). Catalysed by ornithine decarboxylase: M495_01880, M495_21070.

Glutathione biosynthesis, glutamate => glutathione (module M00118, complete in this genome)
1) L-Glutamate <=> gamma-L-Glutamyl-L-cysteine. ATP + L-Glutamate + L-Cysteine <=> ADP + Orthophosphate + gamma-L-Glutamyl-L-cysteine (R00894, EC 6.3.2.2). Catalysed by glutamate---cysteine ligase: M495_03595.
2) gamma-L-Glutamyl-L-cysteine <=> Glutathione. ATP + gamma-L-Glutamyl-L-cysteine + Glycine <=> ADP + Orthophosphate + Glutathione (R00497, EC 6.3.2.3). Catalysed by glutathione synthase: M495_20975.

Phosphate acetyltransferase-acetate kinase pathway, acetyl-CoA => acetate (module M00579, complete in this genome)
1) Acetyl-CoA <=> Acetyl phosphate. Acetyl-CoA + Orthophosphate <=> CoA + Acetyl phosphate (R00230, EC 2.3.1.8). Catalysed by phosphate acetyltransferase: M495_17045.
2) Acetyl phosphate <=> Acetate. ATP + Acetate <=> ADP + Acetyl phosphate (R00315, EC 2.7.2.1). Catalysed by acetate kinase: M495_17040.

Glycogen degradation, glycogen => glucose-6P (module M00855, complete in this genome)
1) Starch <=> D-Glucose 1-phosphate. Starch + Orthophosphate <=> Amylose + D-Glucose 1-phosphate (R02111, EC 2.4.1.1). Catalysed by glycogen phosphorylase: M495_23360, M495_23395; 4-alpha-glucanotransferase: malQ (M495_23355); glycogen debranching enzyme: M495_23410.
2) D-Glucose 1-phosphate <=> D-Glucose 6-phosphate (R08639, EC 5.4.2.2). Catalysed by phosphoglucomutase: M495_05575.

Proline degradation, proline => glutamate (module M00970, complete in this genome)
1) L-Proline <=> (S)-1-Pyrroline-5-carboxylate. L-Proline + Quinone <=> (S)-1-Pyrroline-5-carboxylate + Hydroquinone (R01253, EC 1.5.5.2). Catalysed by RHH-type transcriptional regulator, proline utilization regulon repressor / proline dehydrogenase / delta 1-pyrroline-5-carboxylate dehydrogenase: putA (M495_15085).
2) (S)-1-Pyrroline-5-carboxylate <=> L-Glutamate 5-semialdehyde. L-Glutamate 5-semialdehyde <=> (S)-1-Pyrroline-5-carboxylate + H2O (R03314). Non-enzymatic.
3) L-Glutamate 5-semialdehyde <=> L-Glutamate. L-Glutamate 5-semialdehyde + NADP+ + H2O <=> L-Glutamate + NADPH + H+ (R13148, EC 1.2.1.88). Catalysed by RHH-type transcriptional regulator, proline utilization regulon repressor / proline dehydrogenase / delta 1-pyrroline-5-carboxylate dehydrogenase: putA.

UDP-ManNAcA biosynthesis, UDP-GlcNAc => UDP-ManNAcA (module M01014, complete in this genome)
1) UDP-N-acetyl-alpha-D-glucosamine <=> UDP-N-acetyl-D-mannosamine (R00420, EC 5.1.3.14). Catalysed by UDP-N-acetylglucosamine 2-epimerase (non-hydrolysing): M495_00635.
2) UDP-N-acetyl-D-mannosamine <=> UDP-N-acetyl-D-mannosaminouronate. UDP-N-acetyl-D-mannosamine + 2 NAD+ + H2O <=> UDP-N-acetyl-D-mannosaminouronate + 2 NADH + 2 H+ (R03317, EC 1.1.1.336). Catalysed by UDP-N-acetyl-D-mannosaminuronic acid dehydrogenase: wecC (M495_00640).

Reductive pentose phosphate cycle (Calvin cycle) (module M00165, partly present)
1) CO2 + D-Ribulose 1,5-bisphosphate <=> 3-Phospho-D-glycerate. Reaction R00024.
2) 3-Phospho-D-glycerate <=> 3-Phospho-D-glyceroyl phosphate. Reaction R01512 (M495_20595), as in step 7 of module M00001.
3) 3-Phospho-D-glyceroyl phosphate <=> D-Glyceraldehyde 3-phosphate. Reaction R01061 (M495_13680, M495_16010), as in step 6 of module M00001.
4) D-Glyceraldehyde 3-phosphate <=> Glycerone phosphate. Reaction R01015 (M495_24115), as in step 5 of module M00001.
5) D-Glyceraldehyde 3-phosphate + Glycerone phosphate <=> D-Fructose 1,6-bisphosphate. Reaction R01068 (M495_04425, M495_11220, M495_20590, M495_18365), as in step 4 of module M00001.
6) D-Fructose 1,6-bisphosphate <=> D-Fructose 6-phosphate. Reaction R00762 (M495_24080, M495_01645), as in step 8 of module M00003.
7) D-Fructose 6-phosphate + D-Glyceraldehyde 3-phosphate <=> D-Erythrose 4-phosphate + D-Xylulose 5-phosphate. Reaction R01067 (M495_17945, M495_20650), as in step 8 of module M00004.
8) D-Erythrose 4-phosphate + Glycerone phosphate <=> Sedoheptulose 1,7-bisphosphate. Sedoheptulose 1,7-bisphosphate <=> Glycerone phosphate + D-Erythrose 4-phosphate (R01829, EC 4.1.2.13). Catalysed by fructose-bisphosphate aldolase, class II: M495_04425, M495_11220, M495_20590; fructose-bisphosphate aldolase, class I: M495_18365.
9) From the product of step 7: D-Erythrose 4-phosphate + D-Fructose 6-phosphate <=> Sedoheptulose 7-phosphate + D-Glyceraldehyde 3-phosphate. Reaction R08575 (M495_02800, M495_17940), as in step 7 of module M00004.
10) From the product of step 8: Sedoheptulose 1,7-bisphosphate <=> Sedoheptulose 7-phosphate. Reaction R01845.
11) Sedoheptulose 7-phosphate + D-Glyceraldehyde 3-phosphate <=> D-Ribose 5-phosphate + D-Xylulose 5-phosphate. Reaction R01641 (M495_17945, M495_20650), as in step 6 of module M00004.
12) D-Ribose 5-phosphate <=> D-Ribulose 5-phosphate. Reaction R01056 (M495_20490), as in step 5 of module M00004.
13) From the product of step 11: D-Xylulose 5-phosphate <=> D-Ribulose 5-phosphate. Reaction R01529 (M495_23195), as in step 4 of module M00004.
14) D-Ribulose 5-phosphate <=> D-Ribulose 1,5-bisphosphate. ATP + D-Ribulose 5-phosphate <=> ADP + D-Ribulose 1,5-bisphosphate (R01523, EC 2.7.1.19). Catalysed by phosphoribulokinase: M495_23085.

Reductive citrate cycle (Arnon-Buchanan cycle) (module M00173, partly present)
1) Acetyl-CoA <=> Pyruvate. Reaction R01196 (M495_12970), as in the alternative to steps 1-3 of module M00307. Alternatively: Reaction R10866 (M495_12970), as in the alternative to steps 1-3 of module M00307.
2) Pyruvate <=> Phosphoenolpyruvate. ATP + Pyruvate + H2O <=> AMP + Phosphoenolpyruvate + Orthophosphate (R00199, EC 2.7.9.2). Catalysed by pyruvate, water dikinase: M495_10780.
3) Phosphoenolpyruvate <=> Oxaloacetate. Orthophosphate + Oxaloacetate <=> H2O + Phosphoenolpyruvate + CO2 (R00345, EC 4.1.1.31). Catalysed by phosphoenolpyruvate carboxylase: M495_24000.
4) Oxaloacetate <=> (S)-Malate. Reaction R00342 (M495_01670), as in step 10 of module M00009.
5) (S)-Malate <=> Fumarate. Reaction R01082 (M495_20955, fumC), as in step 9 of module M00009.
6) Fumarate <=> Succinate. Reaction R02164 (sdhA, sdhB, sdhC, sdhD, M495_01405, M495_01400, M495_01390), as in step 8 of module M00009.
7) Succinate <=> Succinyl-CoA. Reaction R00405 (M495_05720, sucC), as in step 7 of module M00009.
8) Succinyl-CoA <=> 2-Oxoglutarate. Reaction R01197.
9) 2-Oxoglutarate <=> Isocitrate. Reaction R00267 (M495_09920), as in step 3 of module M00009.
10) Isocitrate <=> cis-Aconitate. Reaction R01900 (M495_13250, M495_20890), as in step 2 of module M00009.
11) cis-Aconitate <=> Citrate. Reaction R01325 (M495_13250, M495_20890), as in step 2 of module M00009.
12) Citrate <=> (3S)-Citryl-CoA. Reaction R01322.
13) (3S)-Citryl-CoA <=> Oxaloacetate + Acetyl-CoA. Reaction R00354.

Heme biosynthesis, plants and bacteria, glutamate => heme (module M00121, partly present)
1) L-Glutamate <=> L-Glutamyl-tRNA(Glu). tRNA(Glu) + L-Glutamate + ATP <=> L-Glutamyl-tRNA(Glu) + Diphosphate + AMP (R05578, EC 6.1.1.17). Catalysed by glutamyl-tRNA synthetase: gltX (M495_17585).
2) L-Glutamyl-tRNA(Glu) <=> (S)-4-Amino-5-oxopentanoate. Reaction R04109.
3) (S)-4-Amino-5-oxopentanoate <=> 5-Aminolevulinate. 5-Aminolevulinate <=> (S)-4-Amino-5-oxopentanoate (R02272, EC 5.4.3.8). Catalysed by glutamate-1-semialdehyde 2,1-aminomutase: M495_03270.
4) 5-Aminolevulinate <=> Porphobilinogen. 2 5-Aminolevulinate <=> Porphobilinogen + 2 H2O (R00036, EC 4.2.1.24). Catalysed by porphobilinogen synthase: M495_01135.
5) Porphobilinogen <=> Hydroxymethylbilane. 4 Porphobilinogen + H2O <=> Hydroxymethylbilane + 4 Ammonia (R00084, EC 2.5.1.61). Catalysed by hydroxymethylbilane synthase: hemC (M495_00725).
6) Hydroxymethylbilane <=> Uroporphyrinogen III. Hydroxymethylbilane <=> Uroporphyrinogen III + H2O (R03165, EC 4.2.1.75). Catalysed by uroporphyrinogen-III synthase: hemD (M495_00720).
7) Uroporphyrinogen III <=> Coproporphyrinogen III. Uroporphyrinogen III <=> Coproporphyrinogen III + 4 CO2 (R03197, EC 4.1.1.37). Catalysed by uroporphyrinogen decarboxylase: hemE (M495_25080).
8) Coproporphyrinogen III <=> Protoporphyrinogen IX. Coproporphyrinogen III + Oxygen <=> Protoporphyrinogen IX + 2 CO2 + 2 H2O (R03220, EC 1.3.3.3). Catalysed by coproporphyrinogen III oxidase: M495_17850. Alternatively: Coproporphyrinogen III + 2 S-Adenosyl-L-methionine <=> Protoporphyrinogen IX + 2 CO2 + 2 L-Methionine + 2 5'-Deoxyadenosine (R06895, EC 1.3.98.3). Catalysed by oxygen-independent coproporphyrinogen III oxidase: M495_24435.
9) Protoporphyrinogen IX <=> Protoporphyrin. Protoporphyrinogen IX + 3 Quinone <=> Protoporphyrin + 3 Hydroquinone (R09489, EC 1.3.5.3). Catalysed by menaquinone-dependent protoporphyrinogen oxidase: M495_01190.
10) Protoporphyrin <=> Heme. Protoporphyrin + Fe2+ <=> Heme + 2 H+ (R00310, EC 4.98.1.1). Catalysed by protoporphyrin/coproporphyrin ferrochelatase: M495_04960.

Catechol meta-cleavage, catechol => acetyl-CoA / 4-methylcatechol => propanoyl-CoA (module M00569, partly present)
1) Catechol <=> 2-Hydroxymuconate semialdehyde. Reaction R00816.
2) 2-Hydroxymuconate semialdehyde <=> 2-Hydroxymuconate. 2-Hydroxymuconate semialdehyde + NAD+ + H2O <=> 2-Hydroxymuconate + NADH + H+ (R02762, EC 1.2.1.85). Catalysed by aminomuconate-semialdehyde/2-hydroxymuconate-6-semialdehyde dehydrogenase: M495_05225.
3) 2-Hydroxymuconate <=> gamma-Oxalocrotonate (R03966, EC 5.3.2.6). Catalysed by 4-oxalocrotonate tautomerase: M495_23795.
4) gamma-Oxalocrotonate <=> 2-Hydroxy-2,4-pentadienoate. gamma-Oxalocrotonate <=> 2-Hydroxy-2,4-pentadienoate + CO2 (R02602, EC 4.1.1.77). Catalysed by 2-oxo-3-hexenedioate decarboxylase: M495_05200.
5) 2-Hydroxy-2,4-pentadienoate <=> 4-Hydroxy-2-oxopentanoate. 2-Hydroxy-2,4-pentadienoate + H2O <=> 4-Hydroxy-2-oxopentanoate (R02601, EC 4.2.1.80). Catalysed by 2-keto-4-pentenoate hydratase: M495_05215.
6) 4-Hydroxy-2-oxopentanoate <=> Pyruvate + Acetaldehyde. Acetaldehyde + Pyruvate <=> 4-Hydroxy-2-oxopentanoate (R00750, EC 4.1.3.39). Catalysed by 4-hydroxy 2-oxovalerate aldolase: M495_05205, M495_15440.
7) Acetaldehyde <=> Acetyl-CoA. Acetaldehyde + CoA + NAD+ <=> Acetyl-CoA + NADH + H+ (R00228, EC 1.2.1.10). Catalysed by acetaldehyde dehydrogenase / alcohol dehydrogenase: M495_13550; acetaldehyde dehydrogenase: M495_05210, M495_15445.
8) New starting compound: 4-Methylcatechol <=> 2-Hydroxy-5-methyl-cis,cis-muconic semialdehyde. Reaction R05295.
9) 2-Hydroxy-5-methyl-cis,cis-muconic semialdehyde <=> 2-Hydroxy-5-methyl-cis,cis-muconate. 2-Hydroxy-5-methyl-cis,cis-muconic semialdehyde + NAD+ + H2O <=> 2-Hydroxy-5-methyl-cis,cis-muconate + NADH + H+ (R05353, EC 1.2.1.85). Catalysed by aminomuconate-semialdehyde/2-hydroxymuconate-6-semialdehyde dehydrogenase: M495_05225.
10) 2-Hydroxy-5-methyl-cis,cis-muconate <=> 2-Oxo-5-methyl-cis-muconate (R05389, EC 5.3.2.6). Catalysed by 4-oxalocrotonate tautomerase: M495_23795.
11) 2-Oxo-5-methyl-cis-muconate <=> 2-Hydroxy-cis-hex-2,4-dienoate. 2-Oxo-5-methyl-cis-muconate <=> 2-Hydroxy-cis-hex-2,4-dienoate + CO2 (R05374, EC 4.1.1.77). Catalysed by 2-oxo-3-hexenedioate decarboxylase: M495_05200.
12) 2-Hydroxy-cis-hex-2,4-dienoate <=> 4-Hydroxy-2-oxohexanoic acid. Reaction R05864.
13) 4-Hydroxy-2-oxohexanoic acid <=> Pyruvate + Propanal. Reaction R05298.
14) Propanal <=> Propanoyl-CoA. Reaction R09097.

Phenylacetate degradation, phenylaxetate => acetyl-CoA/succinyl-CoA (module M00878, partly present)
1) Phenylacetic acid <=> Phenylacetyl-CoA. ATP + Phenylacetic acid + CoA <=> AMP + Diphosphate + Phenylacetyl-CoA (R02539, EC 6.2.1.30). Catalysed by phenylacetate-CoA ligase: M495_15720.
2) Phenylacetyl-CoA <=> 2-(1,2-Epoxy-1,2-dihydrophenyl)acetyl-CoA. Phenylacetyl-CoA + Oxygen + NADPH + H+ <=> 2-(1,2-Epoxy-1,2-dihydrophenyl)acetyl-CoA + H2O + NADP+ (R09838, EC 1.14.13.149). Catalysed by ring-1,2-phenylacetyl-CoA epoxidase subunit PaaA: paaA (M495_15670); ring-1,2-phenylacetyl-CoA epoxidase subunit PaaB: paaB (M495_15675); ring-1,2-phenylacetyl-CoA epoxidase subunit PaaC: M495_15680.
3) 2-(1,2-Epoxy-1,2-dihydrophenyl)acetyl-CoA <=> 2-Oxepin-2(3H)-ylideneacetyl-CoA (R09837, EC 5.3.3.18). Catalysed by 2-(1,2-epoxy-1,2-dihydrophenyl)acetyl-CoA isomerase: M495_15700.
4) 2-Oxepin-2(3H)-ylideneacetyl-CoA <=> 3-Oxo-5,6-dehydrosuberyl-CoA semialdehyde. 2-Oxepin-2(3H)-ylideneacetyl-CoA + H2O <=> 3-Oxo-5,6-dehydrosuberyl-CoA semialdehyde (R09836, EC 3.3.2.12). Catalysed by oxepin-CoA hydrolase / 3-oxo-5,6-dehydrosuberyl-CoA semialdehyde dehydrogenase: M495_15665.
5) 3-Oxo-5,6-dehydrosuberyl-CoA semialdehyde <=> 3-Oxo-5,6-dehydrosuberyl-CoA. 3-Oxo-5,6-dehydrosuberyl-CoA semialdehyde + NADP+ + H2O <=> 3-Oxo-5,6-dehydrosuberyl-CoA + NADPH + H+ (R09820, EC 1.2.1.91). Catalysed by oxepin-CoA hydrolase / 3-oxo-5,6-dehydrosuberyl-CoA semialdehyde dehydrogenase: M495_15665.
6) 3-Oxo-5,6-dehydrosuberyl-CoA <=> 5-Carboxy-2-pentenoyl-CoA. 3-Oxo-5,6-dehydrosuberyl-CoA + CoA <=> 5-Carboxy-2-pentenoyl-CoA + Acetyl-CoA (R09839, EC 2.3.1.223). Catalysed by 3-oxo-5,6-didehydrosuberyl-CoA/3-oxoadipyl-CoA thiolase: M495_15715; 2-(1,2-epoxy-1,2-dihydrophenyl)acetyl-CoA isomerase: M495_15700.
7) 5-Carboxy-2-pentenoyl-CoA <=> (3S)-3-Hydroxyadipyl-CoA. 5-Carboxy-2-pentenoyl-CoA + H2O <=> (3S)-3-Hydroxyadipyl-CoA (R06942, EC 4.2.1.17). Catalysed by enoyl-CoA hydratase: M495_15695; 3-hydroxyacyl-CoA dehydrogenase / enoyl-CoA hydratase / 3-hydroxybutyryl-CoA epimerase: fadJ; 3-hydroxyacyl-CoA dehydrogenase / enoyl-CoA hydratase / 3-hydroxybutyryl-CoA epimerase / enoyl-CoA isomerase: fadB.
8) (3S)-3-Hydroxyadipyl-CoA <=> 3-Oxoadipyl-CoA. (3S)-3-Hydroxyadipyl-CoA + NAD+ <=> 3-Oxoadipyl-CoA + NADH + H+ (R06941, EC 1.1.1.157, 1.1.1.35). Catalysed by 3-hydroxybutyryl-CoA dehydrogenase: M495_08525, M495_15705; 3-hydroxyacyl-CoA dehydrogenase / enoyl-CoA hydratase / 3-hydroxybutyryl-CoA epimerase: fadJ; 3-hydroxyacyl-CoA dehydrogenase / enoyl-CoA hydratase / 3-hydroxybutyryl-CoA epimerase / enoyl-CoA isomerase: fadB.
9) 3-Oxoadipyl-CoA <=> Succinyl-CoA. Succinyl-CoA + Acetyl-CoA <=> CoA + 3-Oxoadipyl-CoA (R00829, EC 2.3.1.16, 2.3.1.174). Catalysed by acetyl-CoA acyltransferase: fadA, fadI; 3-oxo-5,6-didehydrosuberyl-CoA/3-oxoadipyl-CoA thiolase: M495_15715.

Pimeloyl-ACP biosynthesis, BioC-BioH pathway, malonyl-ACP => pimeloyl-ACP (module M00572, partly present)
1) Malonyl-[acyl-carrier protein] <=> Malonyl-[acp] methyl ester. S-Adenosyl-L-methionine + Malonyl-[acyl-carrier protein] <=> S-Adenosyl-L-homocysteine + Malonyl-[acp] methyl ester (R09543, EC 2.1.1.197). Catalysed by malonyl-CoA O-methyltransferase: M495_05960.
2) Malonyl-[acp] methyl ester <=> 3-Ketoglutaryl-[acp] methyl ester. Malonyl-[acp] methyl ester + Malonyl-[acyl-carrier protein] <=> 3-Ketoglutaryl-[acp] methyl ester + CO2 + Acyl-carrier protein (R10115, EC 2.3.1.179, 2.3.1.41). Catalysed by 3-oxoacyl-[acyl-carrier-protein] synthase I: M495_03780, M495_17280; 3-oxoacyl-[acyl-carrier-protein] synthase II: M495_03795, M495_08260, M495_09185.
3) 3-Ketoglutaryl-[acp] methyl ester <=> 3-Hydroxyglutaryl-[acp] methyl ester. 3-Ketoglutaryl-[acp] methyl ester + NADPH + H+ <=> 3-Hydroxyglutaryl-[acp] methyl ester + NADP+ (R10116, EC 1.1.1.100). Catalysed by 3-oxoacyl-[acyl-carrier protein] reductase: M495_00400, M495_00435, M495_02460, fabG, M495_12040, M495_19410, M495_22345.
4) 3-Hydroxyglutaryl-[acp] methyl ester <=> Enoylglutaryl-[acp] methyl ester. 3-Hydroxyglutaryl-[acp] methyl ester <=> Enoylglutaryl-[acp] methyl ester + H2O (R10117, EC 4.2.1.59). Catalysed by 3-hydroxyacyl-[acyl-carrier-protein] dehydratase: M495_11815, M495_19695.
5) Enoylglutaryl-[acp] methyl ester <=> Glutaryl-[acp] methyl ester. Reaction R10118.
6) Glutaryl-[acp] methyl ester <=> 3-Ketopimeloyl-[acp] methyl ester. Glutaryl-[acp] methyl ester + Malonyl-[acyl-carrier protein] <=> 3-Ketopimeloyl-[acp] methyl ester + CO2 + Acyl-carrier protein (R10119, EC 2.3.1.179, 2.3.1.41). Catalysed by 3-oxoacyl-[acyl-carrier-protein] synthase I: M495_03780, M495_17280; 3-oxoacyl-[acyl-carrier-protein] synthase II: M495_03795, M495_08260, M495_09185.
7) 3-Ketopimeloyl-[acp] methyl ester <=> 3-Hydroxypimeloyl-[acp] methyl ester. 3-Ketopimeloyl-[acp] methyl ester + NADPH + H+ <=> 3-Hydroxypimeloyl-[acp] methyl ester + NADP+ (R10120, EC 1.1.1.100). Catalysed by 3-oxoacyl-[acyl-carrier protein] reductase: M495_00400, M495_00435, M495_02460, fabG, M495_12040, M495_19410, M495_22345.
8) 3-Hydroxypimeloyl-[acp] methyl ester <=> Enoylpimeloyl-[acp] methyl ester. 3-Hydroxypimeloyl-[acp] methyl ester <=> Enoylpimeloyl-[acp] methyl ester + H2O (R10121, EC 4.2.1.59). Catalysed by 3-hydroxyacyl-[acyl-carrier-protein] dehydratase: M495_11815, M495_19695.
9) Enoylpimeloyl-[acp] methyl ester <=> Pimeloyl-[acyl-carrier protein] methyl ester. Reaction R10122.
10) Pimeloyl-[acyl-carrier protein] methyl ester <=> Pimeloyl-[acyl-carrier protein]. Pimeloyl-[acyl-carrier protein] methyl ester + H2O <=> Pimeloyl-[acyl-carrier protein] + Methanol (R09725, EC 3.1.1.85). Catalysed by pimeloyl-[acyl-carrier protein] methyl ester esterase: M495_23340.

Ubiquinone biosynthesis, O2-independent, prokaryotes, chorismate (+ polyprenyl-PP) => ubiquinol (module M00989, partly present)
1) Chorismate <=> 4-Hydroxybenzoate. Reaction R01302 (M495_22480), as in step 1 of module M00117.
2) 4-Hydroxybenzoate + all-trans-Polyprenyl diphosphate <=> 4-Hydroxy-3-polyprenylbenzoate. Reaction R05000 (ubiA), as in step 2 of module M00117.
3) 4-Hydroxy-3-polyprenylbenzoate <=> 2-Polyprenylphenol. Reaction R04985 (M495_01150, M495_17095), as in step 3 of module M00117.
4) 2-Polyprenylphenol <=> 2-Polyprenyl-6-hydroxyphenol. 2-Polyprenylphenol + Prephenate + Acceptor <=> 2-Polyprenyl-6-hydroxyphenol + Phenylpyruvate + CO2 + Reduced acceptor (R13439, EC 1.97.1.15). Catalysed by 2-(all-trans-polyprenyl)phenol 6-hydroxylase (prephenate) UbiU: M495_01855; 2-(all-trans-polyprenyl)phenol 6-hydroxylase (prephenate) UbiV: M495_01850.
5) 2-Polyprenyl-6-hydroxyphenol <=> 2-Polyprenyl-6-methoxyphenol. Reaction R08769 (M495_16765), as in step 5 of module M00117.
6) 2-Polyprenyl-6-methoxyphenol <=> 2-Methoxy-6-all-trans-polyprenyl-1,4-benzoquinol. 2-Polyprenyl-6-methoxyphenol + Prephenate + Acceptor <=> 2-Methoxy-6-all-trans-polyprenyl-1,4-benzoquinol + Phenylpyruvate + CO2 + Reduced acceptor (R13440, EC 1.97.1.15). Catalysed by 2-(all-trans-polyprenyl)phenol 6-hydroxylase (prephenate) UbiU: M495_01855; 2-(all-trans-polyprenyl)phenol 6-hydroxylase (prephenate) UbiV: M495_01850.
7) 2-Methoxy-6-all-trans-polyprenyl-1,4-benzoquinol <=> 5-Methoxy-2-methyl-3-(all-trans-polyprenyl)benzene-1,4-diol. Reaction R09737 (ubiE), as in step 7 of module M00117.
8) 5-Methoxy-2-methyl-3-(all-trans-polyprenyl)benzene-1,4-diol <=> 3-Demethylubiquinol. 5-Methoxy-2-methyl-3-(all-trans-polyprenyl)benzene-1,4-diol + Prephenate + Acceptor <=> 3-Demethylubiquinol + Phenylpyruvate + CO2 + Reduced acceptor (R13441, EC 1.97.1.15). Catalysed by 2-(all-trans-polyprenyl)phenol 6-hydroxylase (prephenate) UbiU: M495_01855; 2-(all-trans-polyprenyl)phenol 6-hydroxylase (prephenate) UbiV: M495_01850.
9) 3-Demethylubiquinol <=> Ubiquinol. Reaction R12657 (M495_16765), as in step 9 of module M00117.

Siroheme biosynthesis, glutamyl-tRNA => siroheme (module M00846, partly present)
1) L-Glutamyl-tRNA(Glu) <=> (S)-4-Amino-5-oxopentanoate. Reaction R04109.
2) (S)-4-Amino-5-oxopentanoate <=> 5-Aminolevulinate. Reaction R02272 (M495_03270), as in step 3 of module M00121.
3) 5-Aminolevulinate <=> Porphobilinogen. Reaction R00036 (M495_01135), as in step 4 of module M00121.
4) Porphobilinogen <=> Hydroxymethylbilane. Reaction R00084 (hemC), as in step 5 of module M00121.
5) Hydroxymethylbilane <=> Uroporphyrinogen III. Reaction R03165 (hemD), as in step 6 of module M00121.
6) Uroporphyrinogen III <=> Precorrin 2. 2 S-Adenosyl-L-methionine + Uroporphyrinogen III <=> 2 S-Adenosyl-L-homocysteine + Precorrin 2 (R03194, EC 2.1.1.107). Catalysed by uroporphyrin-III C-methyltransferase / precorrin-2 dehydrogenase / sirohydrochlorin ferrochelatase: M495_03425, cysG (M495_23180); uroporphyrin-III C-methyltransferase: M495_00715.
7) Precorrin 2 <=> Sirohydrochlorin. Precorrin 2 + NAD+ <=> Sirohydrochlorin + NADH + H+ (R03947, EC 1.3.1.76). Catalysed by uroporphyrin-III C-methyltransferase / precorrin-2 dehydrogenase / sirohydrochlorin ferrochelatase: M495_03425, cysG.
8) Sirohydrochlorin <=> Siroheme. Siroheme + 2 H+ <=> Fe2+ + Sirohydrochlorin (R02864, EC 4.99.1.4). Catalysed by uroporphyrin-III C-methyltransferase / precorrin-2 dehydrogenase / sirohydrochlorin ferrochelatase: M495_03425, cysG.

De novo pyrimidine biosynthesis, glutamine (+ PRPP) => UMP (module M00051, partly present)
1) L-Glutamine <=> Carbamoyl phosphate. 2 ATP + L-Glutamine + HCO3- + H2O <=> 2 ADP + Orthophosphate + L-Glutamate + Carbamoyl phosphate (R00575, EC 6.3.5.5). Catalysed by carbamoyl-phosphate synthase large subunit: carB (M495_02930); carbamoyl-phosphate synthase small subunit: M495_02925.
2) Carbamoyl phosphate <=> N-Carbamoyl-L-aspartate. Carbamoyl phosphate + L-Aspartate <=> Orthophosphate + N-Carbamoyl-L-aspartate (R01397, EC 2.1.3.2). Catalysed by aspartate carbamoyltransferase catalytic subunit: M495_02055.
3) N-Carbamoyl-L-aspartate <=> (S)-Dihydroorotate. (S)-Dihydroorotate + H2O <=> N-Carbamoyl-L-aspartate (R01993, EC 3.5.2.3). Catalysed by dihydroorotase: M495_09125, M495_22055.
4) (S)-Dihydroorotate <=> Orotate. (S)-Dihydroorotate + Quinone <=> Orotate + Hydroquinone (R01868, EC 1.3.5.2). Catalysed by dihydroorotate dehydrogenase: M495_08220.
5) Orotate + 5-Phospho-alpha-D-ribose 1-diphosphate <=> Orotidine 5'-phosphate. Orotidine 5'-phosphate + Diphosphate <=> Orotate + 5-Phospho-alpha-D-ribose 1-diphosphate (R01870, EC 2.4.2.10). Catalysed by orotate phosphoribosyltransferase: pyrE (M495_24315).
6) Orotidine 5'-phosphate <=> UMP. Orotidine 5'-phosphate <=> UMP + CO2 (R00965, EC 4.1.1.23). Catalysed by orotidine-5'-phosphate decarboxylase: M495_13215.

NAD biosynthesis, tryptophan => quinolinate => NAD (module M00912, partly present)
1) L-Tryptophan <=> L-Formylkynurenine. L-Tryptophan + Oxygen <=> L-Formylkynurenine (R00678, EC 1.13.11.11). Catalysed by tryptophan 2,3-dioxygenase: M495_15425.
2) L-Formylkynurenine <=> L-Kynurenine. L-Formylkynurenine + H2O <=> Formate + L-Kynurenine (R01959, EC 3.5.1.9). Catalysed by arylformamidase: M495_11775, M495_15760, M495_18505.
3) L-Kynurenine <=> 3-Hydroxy-L-kynurenine. Reaction R01960.
4) 3-Hydroxy-L-kynurenine <=> 3-Hydroxyanthranilate. Reaction R02668.
5) 3-Hydroxyanthranilate <=> 2-Amino-3-carboxymuconate semialdehyde. 3-Hydroxyanthranilate + Oxygen <=> 2-Amino-3-carboxymuconate semialdehyde (R02665, EC 1.13.11.6). Catalysed by 3-hydroxyanthranilate 3,4-dioxygenase: M495_05190.
6) 2-Amino-3-carboxymuconate semialdehyde <=> Quinolinate. Quinolinate + H2O <=> 2-Amino-3-carboxymuconate semialdehyde (R04293). Non-enzymatic.
7) Quinolinate <=> Nicotinate D-ribonucleotide. Reaction R03348 (M495_03255), as in step 3 of module M00115.
8) Nicotinate D-ribonucleotide <=> Deamino-NAD+. Reaction R03005 (M495_05375, M495_02700), as in step 4 of module M00115.
9) Deamino-NAD+ <=> NAD+. Reaction R00257 (M495_18780), as in step 5 of module M00115.

Methylcitrate cycle (module M00982, partly present)
1) Oxaloacetate + Propanoyl-CoA <=> 2-Methylcitrate. Reaction R00931.
2) 2-Methylcitrate <=> 2-Methyl-trans-aconitate. Reaction R11263.
3) 2-Methyl-trans-aconitate <=> (Z)-But-2-ene-1,2,3-tricarboxylate. Reaction R11264.
4) (Z)-But-2-ene-1,2,3-tricarboxylate <=> (2S,3R)-3-Hydroxybutane-1,2,3-tricarboxylate. (2S,3R)-3-Hydroxybutane-1,2,3-tricarboxylate <=> (Z)-But-2-ene-1,2,3-tricarboxylate + H2O (R04425, EC 4.2.1.99). Catalysed by aconitate hydratase 2 / 2-methylisocitrate dehydratase: M495_20890; aconitate hydratase A / 2-methylisocitrate dehydratase: M495_13250.
5) (2S,3R)-3-Hydroxybutane-1,2,3-tricarboxylate <=> Succinate. (2S,3R)-3-Hydroxybutane-1,2,3-tricarboxylate <=> Pyruvate + Succinate (R00409, EC 4.1.3.30). Catalysed by isocitrate/methylisocitrate lyase: M495_22695.
6) Succinate <=> Fumarate. Reaction R02164 (sdhA, sdhB, sdhC, sdhD, M495_01405, M495_01400, M495_01390), as in step 8 of module M00009.
7) Fumarate <=> (S)-Malate. Reaction R01082 (M495_20955, fumC), as in step 9 of module M00009.
8) (S)-Malate <=> Oxaloacetate. Reaction R00342 (M495_01670), as in step 10 of module M00009. Alternatively: Reaction R00361 (M495_07185), as in step 10 of module M00009.

Tryptophan metabolism, tryptophan => kynurenine => 2-aminomuconate (module M00038, partly present)
1) L-Tryptophan <=> L-Formylkynurenine. Reaction R00678 (M495_15425), as in step 1 of module M00912.
2) L-Formylkynurenine <=> L-Kynurenine. Reaction R01959 (M495_11775, M495_15760, M495_18505), as in step 2 of module M00912.
3) L-Kynurenine <=> 3-Hydroxy-L-kynurenine. Reaction R01960.
4) 3-Hydroxy-L-kynurenine <=> 3-Hydroxyanthranilate. Reaction R02668.
5) 3-Hydroxyanthranilate <=> 2-Amino-3-carboxymuconate semialdehyde. Reaction R02665 (M495_05190), as in step 5 of module M00912.
6) 2-Amino-3-carboxymuconate semialdehyde <=> 2-Aminomuconate semialdehyde. 2-Amino-3-carboxymuconate semialdehyde <=> 2-Aminomuconate semialdehyde + CO2 (R04323, EC 4.1.1.45). Catalysed by aminocarboxymuconate-semialdehyde decarboxylase: M495_05185.
7) 2-Aminomuconate semialdehyde <=> 2-Aminomuconate. 2-Aminomuconate semialdehyde + NAD+ + H2O <=> 2-Aminomuconate + H+ + NADH (R03889, EC 1.2.1.32). Catalysed by aminomuconate-semialdehyde/2-hydroxymuconate-6-semialdehyde dehydrogenase: M495_05225.

Trans-cinnamate degradation, trans-cinnamate => acetyl-CoA (module M00545, partly present)
1) trans-Cinnamate <=> cis-3-(3-Carboxyethenyl)-3,5-cyclohexadiene-1,2-diol. trans-Cinnamate + Oxygen + NADH + H+ <=> cis-3-(3-Carboxyethenyl)-3,5-cyclohexadiene-1,2-diol + NAD+ (R06783, EC 1.14.12.19). Catalysed by 3-phenylpropionate/trans-cinnamate dioxygenase ferredoxin reductase component: M495_20695.
2) cis-3-(3-Carboxyethenyl)-3,5-cyclohexadiene-1,2-diol <=> trans-2,3-Dihydroxycinnamate. Reaction R06785.
3) From the substrate of step 1: trans-Cinnamate <=> trans-3-Hydroxycinnamate. Reaction R06781.
4) trans-3-Hydroxycinnamate <=> trans-2,3-Dihydroxycinnamate. trans-3-Hydroxycinnamate + Oxygen + NADH + H+ <=> trans-2,3-Dihydroxycinnamate + H2O + NAD+ (R06787, EC 1.14.13.127). Catalysed by 3-(3-hydroxy-phenyl)propionate hydroxylase: M495_12025.
5) trans-2,3-Dihydroxycinnamate <=> 2-Hydroxy-6-ketononatrienedioate. Reaction R06788.
6) 2-Hydroxy-6-ketononatrienedioate <=> 2-Hydroxy-2,4-pentadienoate. Reaction R06789.
7) 2-Hydroxy-2,4-pentadienoate <=> 4-Hydroxy-2-oxopentanoate. Reaction R02601 (M495_05215), as in step 5 of module M00569.
